AGORA2 Escherichia coli P0298942 3: Arginine and proline metabolism
Organism: Escherichia coli P0298942 3
35 reactions and 30 genes.

reaction | equation | compartment | EC | gene rule | PMID
5-deoxyadenosine nuclosidase | 5-Deoxyadenosine + H2O => 5-deoxyribose + Adenine | cytosol | - | - | -
Trans-aconitate methyltransferase | trans-Aconitate + S-Adenosyl-L-methionine => E-3-carboxy-2-pentenedioate 6-methyl ester + S-Adenosyl-L-homocysteine | cytosol | 2.1.1.144 | ECP02989423_RS08640 | -
acetylornithine transaminase | N(2)-acetyl-L-ornithine + 2-Oxoglutarate <=> 2-acetamido-5-oxopentanoate + L-glutamate | cytosol | 2.6.1.11 | 1125639.3.4485_7.peg | -
glutamate 5-kinase | ATP + L-glutamate => ADP + L-Glutamate 5-phosphate | cytosol | 2.7.2.11 | 1125639.3.271.peg | -
Glutamate-5-semialdehyde dehydrogenase, reversible | L-Glutamate 5-phosphate + H+ + NADPH <=> L-Glutamate 5-semialdehyde + NADP+ + phosphate | cytosol | 1.2.1.41 | ECP02989423_RS01365 | -
ornithine transacetylase | N(2)-acetyl-L-ornithine + L-glutamate <=> N-acetyl-L-glutamate(2-) + Ornithine | cytosol | 2.3.1.35 | 1125639.3.4484_17.peg | -
acetylglutamate kinase | N-acetyl-L-glutamate(2-) + ATP => N-acetyl-L-gamma-glutamyl phosphate(3-) + ADP | cytosol | 2.7.2.8 | ECP02989423_RS22470 | -
Adenosylmethionine Decarboxylase | S-Adenosyl-L-methionine + H+ => S-Adenosylmethioninamine + CO2 | cytosol | 4.1.1.50 | ECP02989423_RS00550 | -
allophanate hydrolase | Allophanate + H2O + 3 H+ => 2 CO2 + 2 Ammonium | cytosol | 3.5.1.54 | ECP02989423_RS03915 and ECP02989423_RS03920 | -
amidase | 4-Guanidinobutanamide + H2O => 4-Guanidinobutanoate + Ammonium | cytosol | 3.5.1.4 | ECP02989423_RS01245 | -
amidase | H2O + 2-Phenylacetamide => Ammonium + phenylacetate | cytosol | 3.5.1.4 | ECP02989423_RS01245 | -
amidase | Acetamide + H2O => Acetate + Ammonium | cytosol | 3.5.1.4 | ECP02989423_RS01245 | -
amidase | Acrylamide + H2O => acrylate + Ammonium | cytosol | 3.5.1.4 | ECP02989423_RS01245 | -
arginine decarboxylase | L-arginine + H+ => agmatinium(2+) + CO2 | cytosol | 4.1.1.19 | ECP02989423_RS23235 or ECP02989423_RS15890 | -
agmatinase | agmatinium(2+) + H2O => Putrescine + Urea | cytosol | 3.5.3.11 | ECP02989423_RS15885 | -
Putrescine Transaminase | 2-Oxoglutarate + Putrescine => 4-Aminobutanal + L-glutamate | cytosol | 2.6.1.29 | ECP02989423_RS17765 | -
Arginine succinyltransferase | L-arginine + Succinyl-CoA => CoA + H+ + N2-Succinyl-L-arginine | cytosol | 2.3.1.109 | ECP02989423_RS09660 | -
Succinylarginine dihydrolase | 2 H2O + 2 H+ + N2-Succinyl-L-arginine => CO2 + 2 Ammonium + N2-Succinyl-L-ornithine | cytosol | 2.6.1.69 | ECP02989423_RS09650 | -
Succinylornithine transaminase | 2-Oxoglutarate + N2-Succinyl-L-ornithine => L-glutamate + N2-Succinyl-L-glutamate 5-semialdehyde | cytosol | 2.6.1.81 | ECP02989423_RS09665 | -
Succinylglutamic semialdehyde dehydrogenase | H2O + NAD+ + N2-Succinyl-L-glutamate 5-semialdehyde => 2 H+ + NADH + N2-Succinyl-L-glutamate | cytosol | 1.2.1.71 | ECP02989423_RS09655 or ECP02989423_RS29600 | -
Succinylglutamate desuccinylase | H2O + N2-Succinyl-L-glutamate => L-glutamate + Succinate | cytosol | 3.5.1.96 | ECP02989423_RS09645 | -
Carbamate kinase | ATP + CO2 + Ammonium => ADP + Carbamoyl phosphate + 2 H+ | cytosol | - | ECP02989423_RS01645 or ECP02989423_RS02700 | -
L-Erythro-4-Hydroxyglutamate:2-Oxoglutarate Aminotransferase | 2-Oxoglutarate + erythro-4-hydroxy-L-glutamate(1-) => 4-hydroxy-2-oxoglutarate(2-) + L-glutamate | cytosol | 2.6.1.1 | ECP02989423_RS05260 | -
2-dehydro-3-deoxy-phosphogluconate aldolase | 4-hydroxy-2-oxoglutarate(2-) <=> glyoxylate + Pyruvate | cytosol | 4.1.2.14 | ECP02989423_RS10230 and ECP02989423_RS10230 | -
gamma-glutamyl-gamma aminobutyric acid dehydrogenase | gamma-glutamyl-gamma-butyraldehyde + H2O + NADP+ <=> gamma-glutamyl-gamma aminobutyric acid + 2 H+ + NADPH | cytosol | 1.2.1.- | ECP02989423_RS07525 | -
Gamma-glutamyl-gamma aminobutyric acid dehydrogenase, NAD | gamma-glutamyl-gamma-butyraldehyde + H2O + NAD+ <=> gamma-glutamyl-gamma aminobutyric acid + 2 H+ + NADH | cytosol | 1.2.1.- | ECP02989423_RS07525 | -
methylthioadenosine nucleosidase | 5-Methylthioadenosine + H2O => 5-Methylthio-D-ribose + Adenine | cytosol | 3.2.2.16 | ECP02989423_RS00750 and ECP02989423_RS00750 | -
L-ProlineNADP+ 5-oxidoreductase | NADP+ + L-proline <=> 1-Pyrroline-5-carboxylate + 2 H+ + NADPH | cytosol | 1.5.1.2 | ECP02989423_RS01995 | -
L-ProlineNAD+ 5-Oxidoreductase | NAD+ + L-proline => 1-Pyrroline-5-carboxylate + 2 H+ + NADH | cytosol | 1.5.1.2, 1.5.99.8 | ECP02989423_RS01995 | -
Proline Dehydrogenase | FAD + L-proline => 1-Pyrroline-5-carboxylate + FADH2 + H+ | cytosol | 1.5.-.-, 1.5.99.8 | ECP02989423_RS05690 | -
Proline dehydrogenase (trans-4-Hydroxy-L-proline) | trans-4-hydroxy-L-proline + FAD <=> L-1-Pyrroline-3-hydroxy-5-carboxylate + FADH2 + H+ | cytosol | 1.5.99.8 | ECP02989423_RS05690 | -
Glutathionylspermidine amidase | Glutathionylspermidine + H2O => Reduced glutathione + Spermidine | cytosol | 3.5.1.78 | ECP02989423_RS17335 | -
Glutathionylspermidine synthetase | ATP + Reduced glutathione + Spermidine => ADP + Glutathionylspermidine + H+ + phosphate | cytosol | 6.3.1.8 | ECP02989423_RS17335 | -
Spermidine acetyltransferase | Acetyl-CoA + Spermidine => N(1)-acetylspermidinium(2+) + CoA + H+ | cytosol | 2.3.1.57 | ECP02989423_RS08800 | -
Spermidine acetyltransferase (N8) | Acetyl-CoA + Spermidine => CoA + H+ + N(8)-acetylspermidinium(2+) | cytosol | 2.3.1.57, 2.6.1.29 | ECP02989423_RS08800 | -

Genes: ECP02989423_RS22470, ECP02989423_RS08640, 1125639.3.4485_7.peg, ECP02989423_RS00550, ECP02989423_RS15885, ECP02989423_RS03915, ECP02989423_RS03920, ECP02989423_RS01245, ECP02989423_RS23235, ECP02989423_RS15890, ECP02989423_RS09660, ECP02989423_RS01645, ECP02989423_RS02700, ECP02989423_RS10230, ECP02989423_RS05260, ECP02989423_RS01365, ECP02989423_RS07525, 1125639.3.271.peg, ECP02989423_RS17335, ECP02989423_RS00750, 1125639.3.4484_17.peg, ECP02989423_RS01995, ECP02989423_RS05690, ECP02989423_RS17765, ECP02989423_RS09650, ECP02989423_RS09645, ECP02989423_RS09655, ECP02989423_RS29600, ECP02989423_RS09665, ECP02989423_RS08800